Cardiolipin Biosynthesis CL(18:1(9Z)/20:5(5Z,8Z,11Z,14Z,17Z)/20:2(11Z,14Z)/20:3(11Z,14Z,17Z)) (SMP0215821, PW217514)

Organism: Homo sapiens
Category: Metabolic

Description
Cardiolipin (CL) is an important component of the inner mitochondrial membrane where it constitutes about 20% of the total lipid composition. It is essential for the optimal function of numerous enzymes that are involved in mitochondrial energy metabolism (Wikipedia). Cardiolipin biosynthesis occurs mainly in the mitochondria, but there also exists an alternative synthesis route for CDP-diacylglycerol that takes place in the endoplasmic reticulum. This second route may supplement this pathway. All membrane-localized enzymes are coloured dark green in the image. First, dihydroxyacetone phosphate (or glycerone phosphate) from glycolysis is used by the cytosolic enzyme glycerol-3-phosphate dehydrogenase [NAD(+)] to synthesize sn-glycerol 3-phosphate. Second, the mitochondrial outer membrane enzyme glycerol-3-phosphate acyltransferase esterifies an acyl-group to the sn-1 position of sn-glycerol 3-phosphate to form 1-acyl-sn-glycerol 3-phosphate (lysophosphatidic acid or LPA). Third, the enzyme 1-acyl-sn-glycerol-3-phosphate acyltransferase converts LPA into phosphatidic acid (PA or 1,2-diacyl-sn-glycerol 3-phosphate) by esterifying an acyl-group to the sn-2 position of the glycerol backbone. PA is then transferred to the inner mitochondrial membrane to continue cardiolipin synthesis. Fourth, magnesium-dependent phosphatidate cytidylyltransferase catalyzes the conversion of PA into CDP-diacylglycerol. Fifth, CDP-diacylglycerol--glycerol-3-phosphate 3-phosphatidyltransferase synthesizes phosphatidylglycerophosphate (PGP). Sixth, phosphatidylglycerophosphatase and protein-tyrosine phosphatase dephosphorylates PGP to form phosphatidylglycerol (PG). Last, cardiolipin synthase catalyzes the synthesis of cardiolipin by transferring a phosphatidyl group from a second CDP-diacylglycerol to PG. It requires a divalent metal cation cofactor.

Proteins
Glycerol-3-phosphate dehydrogenase [NAD(+)], cytoplasmic (GPD1, P21695); 1-Acyl-sn-glycerol-3-phosphate acyltransferase epsilon (AGPAT5, Q9NUQ2); Phosphatidate cytidylyltransferase 2 (CDS2, O95674); CDP-diacylglycerol--glycerol-3-phosphate 3-phosphatidyltransferase, mitochondrial (PGS1, Q32NB8); Phosphatidylglycerophosphatase and protein-tyrosine phosphatase 1 (PTPMT1, Q8WUK0); Cardiolipin synthase (CRLS1, Q9UJA2); Glycerol-3-phosphate acyltransferase

Genes in the diagram
GPAM

Metabolites
CDP-DG(18:1(9Z)/20:5(5Z,8Z,11Z,14Z,17Z)); Coenzyme A; Cytidine monophosphate; Cytidine triphosphate; Dihydroxyacetone phosphate; Eicosapentaenoyl-CoA; Glycerol 3-phosphate; Hydrogen Ion; LysoPA(18:1(9Z)/0:0); NAD; NADH; Oleoyl-CoA; PA(18:1(9Z)/20:5(5Z,8Z,11Z,14Z,17Z)); PG(16:0/16:0); PGP(18:1(9Z)/20:5(5Z,8Z,11Z,14Z,17Z)); Phosphate; Pyrophosphate; Water

Reactions among these elements
1. Dihydroxyacetone phosphate + NADH => Glycerol 3-phosphate + NAD; enzyme: Glycerol-3-phosphate dehydrogenase [NAD(+)], cytoplasmic (GPD1)
2. CDP-DG(18:1(9Z)/20:5(5Z,8Z,11Z,14Z,17Z)) + Glycerol 3-phosphate => PGP(18:1(9Z)/20:5(5Z,8Z,11Z,14Z,17Z)) + Cytidine monophosphate; enzyme: CDP-diacylglycerol--glycerol-3-phosphate 3-phosphatidyltransferase, mitochondrial
3. Oleoyl-CoA + Glycerol 3-phosphate => Coenzyme A + LysoPA(18:1(9Z)/0:0); enzyme: Glycerol-3-phosphate acyltransferase (GPAM), glycerol-3-phosphate acyltransferase
4. LysoPA(18:1(9Z)/0:0) + Eicosapentaenoyl-CoA => Coenzyme A + PA(18:1(9Z)/20:5(5Z,8Z,11Z,14Z,17Z)); enzyme: 1-Acyl-sn-glycerol-3-phosphate acyltransferase epsilon

References
PMID 16678169, PMID 21173190, PMID 22409430, PMID 18238778, PMID 24549054, PMID 7772607, PMID 14702039, PMID 17974005